AGORA2 Butyricicoccus nov ERR2221182, a genome-scale metabolic model of Butyricicoccus nov ERR2221182: subsystems with one or two reactions

Tryptophan metabolism
1. Acetyl Coenzyme A C-Acetyltransferase, EC 2.3.1.9
   2 Acetyl-CoA <=> Acetoacetyl-CoA + Coenzyme A  (cytosol)
   Genes: ERR2221182.contigs.RAST.CDS.3313 or ERR2221182.contigs.RAST.CDS.3313

Glutathione metabolism
1. Alanyl Aminopeptidase (Cys-Gly), EC 3.4.11.1, 3.4.11.2, 3.4.11.23, 3.4.13.-, 3.4.13.18
   L-cysteinylglycine + Water => L-cysteine + Glycine  (cytosol)
   Genes: (ERR2221182.contigs.RAST.CDS.2797 or ERR2221182.contigs.RAST.CDS.2047) or ERR2221182.contigs.RAST.CDS.2650 or (ERR2221182.contigs.RAST.CDS.2899 or ERR2221182.contigs.RAST.CDS.476)
2. Gamma-glutamyltransferase, EC 2.3.2.2
   L-cysteinylglycine + L-glutamate => Reduced glutathione + Water  (cytosol)

Benzoate degradation
1. 4-carboxymuconolactone decarboxylase, EC 4.1.1.44
   2-Carboxy-2,5-dihydro-5-oxofuran-2-acetate + proton => 5-Oxo-4,5-dihydrofuran-2-acetate + Carbon dioxide  (cytosol)
   Genes: ERR2221182.contigs.RAST.CDS.400 or ERR2221182.contigs.RAST.CDS.3227

Nucleotide sugar metabolism
1. Glucose-1-Phosphate Thymidylyltransferase, EC 2.7.7.24
   dTTP + D-Glucose 1-phosphate + proton => dTDP-glucose(2-) + Diphosphate  (cytosol)
   Genes: ERR2221182.contigs.RAST.CDS.1827

tRNA Charging
1. glutamyl-tRNA reductase, EC 1.2.1.70
   L-Glutamyl-tRNA(Glu) + proton + Nicotinamide adenine dinucleotide phosphate - reduced => L-Glutamate 1-semialdehyde + Nicotinamide adenine dinucleotide phosphate + tRNA (Glu)  (cytosol)
   Genes: ERR2221182.contigs.RAST.CDS.3215
2. Glutamyl-tRNA synthetase, EC 6.1.1.17
   ATP + L-glutamate + tRNA (Glu) => AMP + L-Glutamyl-tRNA(Glu) + Diphosphate  (cytosol)
   Genes: ERR2221182.contigs.RAST.CDS.1507

Aminophosphonate metabolism
1. phosphonoacetaldehyde hydrolase, EC 3.11.1.1
   Water + Phosphonoacetaldehyde => Acetaldehyde + hydrogenphosphate  (cytosol)
   Genes: ERR2221182.contigs.RAST.CDS.825

Oxidative phosphorylation
1. Inorganic Diphosphatase, EC 3.6.1.1
   Water + Diphosphate => proton + 2 hydrogenphosphate  (cytosol)
   Genes: ERR2221182.contigs.RAST.CDS.704 or ERR2221182.contigs.RAST.CDS.1962

Selenoamino acid metabolism
1. Selenophosphate Synthase, EC 2.7.9.3
   ATP + Water + Selenide => AMP + hydrogenphosphate + Selenophosphate  (cytosol)
   Genes: ERR2221182.contigs.RAST.CDS.1458

Naphthalene degradation
1. Acetyl-CoA:acetoacetyl-CoA transferase, alpha subunit (EC 2.8.3.8), EC 2.8.3.-
   Naphthyl-2-methyl-succinic acid + Succinyl-CoA <=> Naphthyl-2-methyl-succinyl-CoA + Succinate  (cytosol)
   Genes: unknown gene and ERR2221182.contigs.RAST.CDS.3311

Lipopolysaccharide biosynthesis
1. dTDP-4-dehydrorhamnose reductase, reversible, EC 1.1.1.133
   dTDP-4-dehydro-6-deoxy-L-mannose(2-) + proton + Nicotinamide adenine dinucleotide phosphate - reduced <=> dTDP-L-rhamnose + Nicotinamide adenine dinucleotide phosphate  (cytosol)
   Genes: ERR2221182.contigs.RAST.CDS.2142

ROS detoxification
1. hydrogen peroxide reductase (thioredoxin), EC 1.11.1.7
   Hydrogen peroxide + Reduced thioredoxin => 2 Water + Oxidized thioredoxin  (cytosol)
   Genes: ERR2221182.contigs.RAST.CDS.1124 or ERR2221182.contigs.RAST.CDS.2811

Others
1. Peptide-methionine thioredoxin-disulfide S-oxidoreductase
   Water + Peptide-L-methionine + Oxidized thioredoxin <=> Peptide-L-methionine (R)-S-oxide + Reduced thioredoxin  (cytosol)
   Genes: ERR2221182.contigs.RAST.CDS.418

Sulfur metabolism
1. Thioredoxin reductase (EC 1.8.1.9)
   proton + Nicotinamide adenine dinucleotide phosphate - reduced + Oxidized thioredoxin <=> Nicotinamide adenine dinucleotide phosphate + Reduced thioredoxin  (cytosol)
   Genes: ERR2221182.contigs.RAST.CDS.2810 or ERR2221182.contigs.RAST.CDS.1872 or ERR2221182.contigs.RAST.CDS.1125